1A01_fsa_assembly_RAST_fbamodel_SEED_model (ashi198/FBA_analysis): superpathway of chorismate metabolism
Organism: an organism or community that the file does not name
5 reactions and 6 genes.
The model file names no subsystems; reactions are grouped by the subsystem or pathway that their identifiers have in BiGG, VMH, KEGG or MetaCyc, so a group may be only a fragment of its pathway.

- 1-4-Dihydroxy-2-naphthoate + Farnesylfarnesylgeraniol → CO2 + PPi + 2-Demethylmenaquinol 8 in the cytosol_0. 1,4-dihydroxy-2-naphthoate octaprenyltransferase (EC 2.5.1.74), encoded by 1A01.fsa_assembly.RAST.CDS.2342.
- S-Adenosyl-L-methionine + 2-Demethylmenaquinol 8 ⇌ S-Adenosyl-homocysteine + H+ + Menaquinol 8 in the cytosol_0. S-adenosylmethione:2-demthylmenaquinole methyltransferase (menaquinone 8) (EC 2.1.1.163), encoded by 1A01.fsa_assembly.RAST.CDS.638.
- S-Adenosyl-L-methionine + 2-Octaprenyl-3-methyl-5-hydroxy-6-methoxy-1,4-benzoquinol ⇌ S-Adenosyl-homocysteine + H+ + Ubiquinol-8 in the cytosol_0. 5 demethylubiquinone 8 methyltransferase (EC 2.1.1.64), encoded by 1A01.fsa_assembly.RAST.CDS.2021.
- S-Adenosyl-L-methionine + 2-Octaprenyl-6-methoxy-1,4-benzoquinol ⇌ S-Adenosyl-homocysteine + H+ + 2-Octaprenyl3-methyl-6-methoxy- 1,4-benzoquinol in the cytosol_0. 2-Octaprenyl-6-methoxy-benzoquinol methylase (EC 2.1.1.201), encoded by 1A01.fsa_assembly.RAST.CDS.638.
- H2O + GTP → Formate + H+ + 7,8-Dihydroneopterin 3'-triphosphate in the cytosol_0. GTP 7,8-8,9-dihydrolase (EC 3.5.4.16), encoded by 1A01.fsa_assembly.RAST.CDS.360 or 1A01.fsa_assembly.RAST.CDS.4116 or 1A01.fsa_assembly.RAST.CDS.2715.

Genes: 1A01.fsa_assembly.RAST.CDS.2342, 1A01.fsa_assembly.RAST.CDS.2021, 1A01.fsa_assembly.RAST.CDS.360, 1A01.fsa_assembly.RAST.CDS.4116, 1A01.fsa_assembly.RAST.CDS.2715, 1A01.fsa_assembly.RAST.CDS.638